Transport, Inner Membrane in an organism or community that the file does not name
Subsystem of P_melaninogenica (behzadk/ParaGEM), a genome-scale metabolic model of an organism or community that the file does not name. It holds 102 reactions and 22 genes.
The model file names no subsystems; reactions are grouped by the subsystem or pathway that their identifiers have in BiGG, VMH, KEGG or MetaCyc, so a group may be only a fragment of its pathway.

1. 1,2 diacylglycerol transport via flipping (periplasm to cytoplasm, n-C16:0)
   1,2-Diacyl-sn-glycerol (dihexadecanoyl, n-C16:0) [periplasm] → 1,2-Diacyl-sn-glycerol (dihexadecanoyl, n-C16:0) [cytosol]

2. 1,2 diacylglycerol transport via flipping (periplasm to cytoplasm, n-C18:1)
   1,2-Diacyl-sn-glycerol (dioctadec-11-enoyl, n-C18:1) [periplasm] → 1,2-Diacyl-sn-glycerol (dioctadec-11-enoyl, n-C18:1) [cytosol]

3. 2-Acyl-sn-glycero-3-phosphatidate (n-C14:1) transporter via facilitated diffusion (periplasm)
   2-tetradec-7-enoyl-sn-glycerol 3-phosphate [periplasm] → 2-tetradec-7-enoyl-sn-glycerol 3-phosphate [cytosol]

4. 2-Acyl-sn-glycero-3-phosphoethanolamine (n-C12:0) transporter via facilitated diffusion (periplasm)
   2-Acyl-sn-glycero-3-phosphoethanolamine (n-C12:0) [periplasm] → 2-Acyl-sn-glycero-3-phosphoethanolamine (n-C12:0) [cytosol]

5. 2-Acyl-sn-glycero-3-phosphoethanolamine (n-C14:0) transporter via facilitated diffusion (periplasm)
   2-Acyl-sn-glycero-3-phosphoethanolamine (n-C14:0) [periplasm] → 2-Acyl-sn-glycero-3-phosphoethanolamine (n-C14:0) [cytosol]

6. 2-Acyl-sn-glycero-3-phosphoethanolamine (n-C14:1) transporter via facilitated diffusion (periplasm)
   2-Acyl-sn-glycero-3-phosphoethanolamine (n-C14:1) [periplasm] → 2-Acyl-sn-glycero-3-phosphoethanolamine (n-C14:1) [cytosol]

7. 2-Acyl-sn-glycero-3-phosphoglycerol (n-C12:0) transporter via facilitated diffusion (periplasm)
   2-Acyl-sn-glycero-3-phosphoglycerol (n-C12:0) [periplasm] → 2-Acyl-sn-glycero-3-phosphoglycerol (n-C12:0) [cytosol]

8. 2-Acyl-sn-glycero-3-phosphoglycerol (n-C14:0) transporter via facilitated diffusion (periplasm)
   2-Acyl-sn-glycero-3-phosphoglycerol (n-C14:0) [periplasm] → 2-Acyl-sn-glycero-3-phosphoglycerol (n-C14:0) [cytosol]

9. 2-Acyl-sn-glycero-3-phosphoglycerol (n-C14:1) transporter via facilitated diffusion (periplasm)
   2-Acyl-sn-glycero-3-phosphoglycerol (n-C14:1) [periplasm] → 2-Acyl-sn-glycero-3-phosphoglycerol (n-C14:1) [cytosol]

10. 2-Acyl-sn-glycero-3-phosphoglycerol (n-C16:0) transporter via facilitated diffusion (periplasm)
   2-Acyl-sn-glycero-3-phosphoglycerol (n-C16:0) [periplasm] → 2-Acyl-sn-glycero-3-phosphoglycerol (n-C16:0) [cytosol]

11. 2-Acyl-sn-glycero-3-phosphoglycerol (n-C16:1) transporter via facilitated diffusion (periplasm)
   2-Acyl-sn-glycero-3-phosphoglycerol (n-C16:1) [periplasm] → 2-Acyl-sn-glycero-3-phosphoglycerol (n-C16:1) [cytosol]

12. 2-Acyl-sn-glycero-3-phosphoglycerol (n-C18:0) transporter via facilitated diffusion (periplasm)
   2-Acyl-sn-glycero-3-phosphoglycerol (n-C18:0) [periplasm] → 2-Acyl-sn-glycero-3-phosphoglycerol (n-C18:0) [cytosol]

13. 2-Acyl-sn-glycero-3-phosphoglycerol (n-C18:1) transporter via facilitated diffusion (periplasm)
   2-Acyl-sn-glycero-3-phosphoglycerol (n-C18:1) [periplasm] → 2-Acyl-sn-glycero-3-phosphoglycerol (n-C18:1) [cytosol]

14. 2-oxobutanoate transport out via proton symport (periplasm)
   2-Oxobutanoate [cytosol] + H+ [cytosol] → H+ [periplasm] + 2-Oxobutanoate [periplasm]

15. 4 hydroxyphenylacetate transport in via proton symport periplasm
   H+ [periplasm] + 4-Hydroxyphenylacetate [periplasm] → H+ [cytosol] + 4-Hydroxyphenylacetate [cytosol]

16. N-acetyl-D-mannosamine transport via PTS  (periplasm)
   Phosphoenolpyruvate [cytosol] + N-Acetyl-D-mannosamine [periplasm] → N-Acetyl-D-mannosamine 6-phosphate [cytosol] + Pyruvate [cytosol]

17. Acetate reversible transport via proton symport (periplasm)
   Acetate [periplasm] + H+ [periplasm] ⇌ Acetate [cytosol] + H+ [cytosol]

18. Adenine transport via proton symport (reversible) (periplasm)
   Adenine [periplasm] + H+ [periplasm] ⇌ Adenine [cytosol] + H+ [cytosol]
   Genes: ADK95389_1 or ADK95571_1

19. Adenosine transport in via proton symport (periplasm)
   Adenosine [periplasm] + H+ [periplasm] ⇌ Adenosine [cytosol] + H+ [cytosol]
   Genes: ADK96835_1

20. L-alanine transport in via sodium symport (periplasm)
   L-Alanine [periplasm] + Sodium [periplasm] → L-Alanine [cytosol] + Sodium [cytosol]
   Genes: ADK95504_1

21. Arsenite transporter via sodium antiport (periplasm)
   Arsenite [cytosol] + Sodium [periplasm] → Sodium [cytosol] + Arsenite [periplasm]
   Genes: ADK96603_1

22. L-aspartate transport in via proton symport (periplasm)
   L-Aspartate [periplasm] + H+ [periplasm] → L-Aspartate [cytosol] + H+ [cytosol]

23. Butyrate transport via proton symport, reversible (periplasm)
   Butyrate (n-C4:0) [periplasm] + H+ [periplasm] ⇌ Butyrate (n-C4:0) [cytosol] + H+ [cytosol]

24. CO2 transporter via diffusion (periplasm)
   CO2 [periplasm] ⇌ CO2 [cytosol]
   Genes: none (spontaneous)

25. Cytidine transport in via proton symport (periplasm)
   Cytidine [periplasm] + H+ [periplasm] ⇌ Cytidine [cytosol] + H+ [cytosol]
   Genes: ADK96835_1

26. Deoxyadenosine transport in via proton symport (periplasm)
   Deoxyadenosine [periplasm] + H+ [periplasm] → Deoxyadenosine [cytosol] + H+ [cytosol]
   Genes: ADK96835_1

27. D-alanine transport in via proton symport (periplasm)
   D-Alanine [periplasm] + H+ [periplasm] → D-Alanine [cytosol] + H+ [cytosol]

28. D-arabinose transport via proton antiport (periplasm)
   H+ [periplasm] + D Arabinose [cytosol] → H+ [cytosol] + D Arabinose [periplasm]
   Genes: ADK95570_1

29. Deoxycytidine transport in via proton symport (periplasm)
   Deoxycytidine [periplasm] + H+ [periplasm] → Deoxycytidine [cytosol] + H+ [cytosol]
   Genes: ADK96835_1

30. Deoxyguanosine transport in via proton symport (periplasm)
   Deoxyguanosine [periplasm] + H+ [periplasm] → Deoxyguanosine [cytosol] + H+ [cytosol]
   Genes: ADK96835_1

31. Deoxyinosine transport in via proton symport (periplasm)
   Deoxyinosine [periplasm] + H+ [periplasm] → Deoxyinosine [cytosol] + H+ [cytosol]
   Genes: ADK96835_1

32. Deoxyuridine transport in via proton symport (periplasm)
   Deoxyuridine [periplasm] + H+ [periplasm] → Deoxyuridine [cytosol] + H+ [cytosol]
   Genes: ADK96835_1

33. Fatty-acid--CoA ligase (isovalerate transport via vectoral Co-A coupling)
   ATP [cytosol] + CoA [cytosol] + H+ [periplasm] + 3-Methylbutanoic acid [periplasm] → AMP [cytosol] + H+ [cytosol] + Diphosphate [cytosol] + Isovaleryl-CoA [cytosol]

34. Iron (II) transport via ABC system (GTP) (periplasm)
   GTP [cytosol] + H2O [cytosol] + Fe2+ [periplasm] → Fe2+ [cytosol] + GDP [cytosol] + H+ [cytosol] + Phosphate [cytosol]
   Genes: ADK96456_1

35. Iron (III) transport via ABC system (GTP) (periplasm)
   GTP [cytosol] + H2O [cytosol] + Fe3+ [periplasm] → Fe3+ [cytosol] + GDP [cytosol] + H+ [cytosol] + Phosphate [cytosol]
   Genes: ADK96456_1

36. Enterochelin transport2 via ABC system periplasm
   ATP [cytosol] + Enterochelin [cytosol] + H2O [cytosol] → ADP [cytosol] + H+ [cytosol] + Phosphate [cytosol] + Enterochelin [periplasm]
   Genes: ADK96381_1

37. L-fucose transport via proton symport (periplasm)
   L-Fucose [periplasm] + H+ [periplasm] ⇌ L-Fucose [cytosol] + H+ [cytosol]
   Genes: ADK96821_1 or ADK97171_1

38. D-glucose transport via PEP:Pyr PTS (periplasm)
   Phosphoenolpyruvate [cytosol] + D-Glucose [periplasm] → D-Glucose 6-phosphate [cytosol] + Pyruvate [cytosol]

39. L-glutamate transport via proton symport, reversible (periplasm)
   L-Glutamate [periplasm] + H+ [periplasm] ⇌ L-Glutamate [cytosol] + H+ [cytosol]

40. Glycerol-3-phosphate : phosphate antiporter (periplasm)
   Phosphate [cytosol] + Glycerol 3-phosphate [periplasm] → Glycerol 3-phosphate [cytosol] + Phosphate [periplasm]

41. Glycerol transport via channel (periplasm)
   Glycerol [cytosol] ⇌ Glycerol [periplasm]
   Genes: none (spontaneous)

42. Glycine transport in via sodium symport (periplasm)
   Glycine [periplasm] + Sodium [periplasm] → Glycine [cytosol] + Sodium [cytosol]
   Genes: ADK95504_1

43. Guanosine transport in via proton symport (periplasm)
   Guanosine [periplasm] + H+ [periplasm] → Guanosine [cytosol] + H+ [cytosol]
   Genes: ADK96835_1

44. Guanine transport in via proton symport (periplasm)
   Guanine [periplasm] + H+ [periplasm] → Guanine [cytosol] + H+ [cytosol]
   Genes: ADK95389_1

45. H2O transport via diffusion (periplasm)
   H2O [periplasm] ⇌ H2O [cytosol]
   Genes: ADK95367_1 (can also be spontaneous)

46. Hydrogen transport diffusion (periplasm)
   H2 [periplasm] ⇌ H2 [cytosol]
   Genes: none (spontaneous)

47. L-isoleucine reversible transport via proton symport (periplasm)
   H+ [periplasm] + L-Isoleucine [periplasm] ⇌ H+ [cytosol] + L-Isoleucine [cytosol]

48. Inosine transport in via proton symport (periplasm)
   H+ [periplasm] + Inosine [periplasm] ⇌ H+ [cytosol] + Inosine [cytosol]
   Genes: ADK96835_1

49. KDO(2)-lipid IV A transport via ABC system (periplasm)
   ATP [cytosol] + H2O [cytosol] + KDO(2)-lipid IV(A) [cytosol] → ADP [cytosol] + H+ [cytosol] + Phosphate [cytosol] + KDO(2)-lipid IV(A) [periplasm]
   Genes: ADK95686_1 or ADK96381_1

50. L-alanyl-L-glutamate transport in via proton symport (periplasm)
   L-alanine-L-glutamate [periplasm] + H+ [periplasm] → L-alanine-L-glutamate [cytosol] + H+ [cytosol]
   Genes: ADK95903_1

51. Methanol reversible transport via diffusion (periplasm)
   Methanol [periplasm] ⇌ Methanol [cytosol]
   Genes: none (spontaneous)

52. L-methionine S-oxide transport via ABC system (periplasm)
   ATP [cytosol] + H2O [cytosol] + L-Methionine Sulfoxide [periplasm] → ADP [cytosol] + H+ [cytosol] + L-Methionine Sulfoxide [cytosol] + Phosphate [cytosol]

53. L-methionine R-oxide transport via ABC system (periplasm)
   ATP [cytosol] + H2O [cytosol] + L-methionine-R-sulfoxide [periplasm] → ADP [cytosol] + H+ [cytosol] + L-methionine-R-sulfoxide [cytosol] + Phosphate [cytosol]

54. Oxalate:Formate antiporter (periplasm)
   Formate [cytosol] + Oxalate [periplasm] ⇌ Oxalate [cytosol] + Formate [periplasm]

55. Phosphatidate transport via ABC system (n-C12:0, periplasm)
   ATP [cytosol] + H2O [cytosol] + 1,2-didodecanoyl-sn-glycerol 3-phosphate [cytosol] → ADP [cytosol] + H+ [cytosol] + Phosphate [cytosol] + 1,2-didodecanoyl-sn-glycerol 3-phosphate [periplasm]
   Genes: ADK95686_1 or ADK96381_1

56. Phosphatidate transport via ABC system (n-C14:0, periplasm)
   ATP [cytosol] + H2O [cytosol] + 1,2-ditetradecanoyl-sn-glycerol 3-phosphate [cytosol] → ADP [cytosol] + H+ [cytosol] + Phosphate [cytosol] + 1,2-ditetradecanoyl-sn-glycerol 3-phosphate [periplasm]
   Genes: ADK95686_1 or ADK96381_1

57. Phosphatidate transport via ABC system (n-C14:1, periplasm)
   ATP [cytosol] + H2O [cytosol] + 1,2-ditetradec-7-enoyl-sn-glycerol 3-phosphate [cytosol] → ADP [cytosol] + H+ [cytosol] + Phosphate [cytosol] + 1,2-ditetradec-7-enoyl-sn-glycerol 3-phosphate [periplasm]
   Genes: ADK95686_1 or ADK96381_1

58. Phosphatidate transport via ABC system (n-C16:0, periplasm)
   ATP [cytosol] + H2O [cytosol] + 1,2-dihexadecanoyl-sn-glycerol 3-phosphate [cytosol] → ADP [cytosol] + H+ [cytosol] + Phosphate [cytosol] + 1,2-dihexadecanoyl-sn-glycerol 3-phosphate [periplasm]
   Genes: ADK95686_1 or ADK96381_1

59. Phosphatidate transport via ABC system (n-C16:1, periplasm)
   ATP [cytosol] + H2O [cytosol] + 1,2-dihexadec-9-enoyl-sn-glycerol 3-phosphate [cytosol] → ADP [cytosol] + H+ [cytosol] + Phosphate [cytosol] + 1,2-dihexadec-9-enoyl-sn-glycerol 3-phosphate [periplasm]
   Genes: ADK95686_1 or ADK96381_1

60. Phosphatidate transport via ABC system (n-C18:0, periplasm)
   ATP [cytosol] + H2O [cytosol] + 1,2-dioctadecanoyl-sn-glycerol 3-phosphate [cytosol] → ADP [cytosol] + H+ [cytosol] + Phosphate [cytosol] + 1,2-dioctadecanoyl-sn-glycerol 3-phosphate [periplasm]
   Genes: ADK95686_1 or ADK96381_1

61. Phosphatidate transport via ABC system (n-C18:1, periplasm)
   ATP [cytosol] + H2O [cytosol] + 1,2-dioctadec-11-enoyl-sn-glycerol 3-phosphate [cytosol] → ADP [cytosol] + H+ [cytosol] + Phosphate [cytosol] + 1,2-dioctadec-11-enoyl-sn-glycerol 3-phosphate [periplasm]
   Genes: ADK95686_1 or ADK96381_1

62. Phosphatidylethanolamine transport via ABC system (n-C12:0, periplasm)
   ATP [cytosol] + H2O [cytosol] + Phosphatidylethanolamine (didodecanoyl, n-C12:0) [cytosol] → ADP [cytosol] + H+ [cytosol] + Phosphate [cytosol] + Phosphatidylethanolamine (didodecanoyl, n-C12:0) [periplasm]
   Genes: ADK95686_1 or ADK96381_1

63. Phosphatidylethanolamine transport via ABC system (n-C14:0, periplasm)
   ATP [cytosol] + H2O [cytosol] + Phosphatidylethanolamine (ditetradecanoyl, n-C14:0) [cytosol] → ADP [cytosol] + H+ [cytosol] + Phosphate [cytosol] + Phosphatidylethanolamine (ditetradecanoyl, n-C14:0) [periplasm]
   Genes: ADK95686_1 or ADK96381_1

64. Phosphatidylethanolamine transport via ABC system (n-C14:1, periplasm)
   ATP [cytosol] + H2O [cytosol] + Phosphatidylethanolamine (ditetradec-7-enoyl, n-C14:1) [cytosol] → ADP [cytosol] + H+ [cytosol] + Phosphate [cytosol] + Phosphatidylethanolamine (ditetradec-7-enoyl, n-C14:1) [periplasm]
   Genes: ADK95686_1 or ADK96381_1

65. Phosphatidylethanolamine transport via ABC system (n-C16:0, periplasm)
   ATP [cytosol] + H2O [cytosol] + Phosphatidylethanolamine (dihexadecanoyl, n-C16:0) [cytosol] → ADP [cytosol] + H+ [cytosol] + Phosphate [cytosol] + Phosphatidylethanolamine (dihexadecanoyl, n-C16:0) [periplasm]
   Genes: ADK95686_1 or ADK96381_1

66. Phosphatidylethanolamine transport via ABC system (n-C16:1, periplasm)
   ATP [cytosol] + H2O [cytosol] + Phosphatidylethanolamine (dihexadec-9enoyl, n-C16:1) [cytosol] → ADP [cytosol] + H+ [cytosol] + Phosphate [cytosol] + Phosphatidylethanolamine (dihexadec-9enoyl, n-C16:1) [periplasm]
   Genes: ADK95686_1 or ADK96381_1

67. Phosphatidylethanolamine transport via ABC system (n-C18:0, periplasm)
   ATP [cytosol] + H2O [cytosol] + Phosphatidylethanolamine (dioctadecanoyl, n-C18:0) [cytosol] → ADP [cytosol] + H+ [cytosol] + Phosphate [cytosol] + Phosphatidylethanolamine (dioctadecanoyl, n-C18:0) [periplasm]
   Genes: ADK95686_1 or ADK96381_1

68. Phosphatidylethanolamine transport via ABC system (n-C18:1, periplasm)
   ATP [cytosol] + H2O [cytosol] + Phosphatidylethanolamine (dioctadec-11-enoyl, n-C18:1) [cytosol] → ADP [cytosol] + H+ [cytosol] + Phosphate [cytosol] + Phosphatidylethanolamine (dioctadec-11-enoyl, n-C18:1) [periplasm]
   Genes: ADK95686_1 or ADK96381_1

69. Phosphatidylglycerol transport via ABC system (n-C12:0, periplasm)
   ATP [cytosol] + H2O [cytosol] + Phosphatidylglycerol (didodecanoyl, n-C12:0) [cytosol] → ADP [cytosol] + H+ [cytosol] + Phosphate [cytosol] + Phosphatidylglycerol (didodecanoyl, n-C12:0) [periplasm]
   Genes: ADK95686_1 or ADK96381_1

70. Phosphatidylglycerol transport via ABC system (n-C14:0, periplasm)
   ATP [cytosol] + H2O [cytosol] + Phosphatidylglycerol (ditetradecanoyl, n-C14:0) [cytosol] → ADP [cytosol] + H+ [cytosol] + Phosphate [cytosol] + Phosphatidylglycerol (ditetradecanoyl, n-C14:0) [periplasm]
   Genes: ADK95686_1 or ADK96381_1

71. Phosphatidylglycerol transport via ABC system (n-C14:1, periplasm)
   ATP [cytosol] + H2O [cytosol] + Phosphatidylglycerol (ditetradec-7-enoyl, n-C14:1) [cytosol] → ADP [cytosol] + H+ [cytosol] + Phosphate [cytosol] + Phosphatidylglycerol (ditetradec-7-enoyl, n-C14:1) [periplasm]
   Genes: ADK95686_1 or ADK96381_1

72. Phosphatidylglycerol transport via ABC system (n-C16:0, periplasm)
   ATP [cytosol] + H2O [cytosol] + Phosphatidylglycerol (dihexadecanoyl, n-C16:0) [cytosol] → ADP [cytosol] + H+ [cytosol] + Phosphate [cytosol] + Phosphatidylglycerol (dihexadecanoyl, n-C16:0) [periplasm]
   Genes: ADK95686_1 or ADK96381_1

73. Phosphatidylglycerol transport via ABC system (n-C16:1, periplasm)
   ATP [cytosol] + H2O [cytosol] + Phosphatidylglycerol (dihexadec-9-enoyl, n-C16:1) [cytosol] → ADP [cytosol] + H+ [cytosol] + Phosphate [cytosol] + Phosphatidylglycerol (dihexadec-9-enoyl, n-C16:1) [periplasm]
   Genes: ADK95686_1 or ADK96381_1

74. Phosphatidylglycerol transport via ABC system (n-C18:0, periplasm)
   ATP [cytosol] + H2O [cytosol] + Phosphatidylglycerol (dioctadecanoyl, n-C18:0) [cytosol] → ADP [cytosol] + H+ [cytosol] + Phosphate [cytosol] + Phosphatidylglycerol (dioctadecanoyl, n-C18:0) [periplasm]
   Genes: ADK95686_1 or ADK96381_1

75. Phosphatidylglycerol transport via ABC system (n-C18:1, periplasm)
   ATP [cytosol] + H2O [cytosol] + Phosphatidylglycerol (dioctadec-11-enoyl, n-C18:1) [cytosol] → ADP [cytosol] + H+ [cytosol] + Phosphate [cytosol] + Phosphatidylglycerol (dioctadec-11-enoyl, n-C18:1) [periplasm]
   Genes: ADK95686_1 or ADK96381_1

76. Phosphatidylglycerophosphate transport via ABC system (n-C12:0, periplasm)
   ATP [cytosol] + H2O [cytosol] + Phosphatidylglycerophosphate (didodecanoyl, n-C12:0) [cytosol] → ADP [cytosol] + H+ [cytosol] + Phosphate [cytosol] + Phosphatidylglycerophosphate (didodecanoyl, n-C12:0) [periplasm]
   Genes: ADK95686_1 or ADK96381_1

77. Phosphatidylglycerophosphate transport via ABC system (n-C14:0, periplasm)
   ATP [cytosol] + H2O [cytosol] + Phosphatidylglycerophosphate (ditetradecanoyl, n-C14:0) [cytosol] → ADP [cytosol] + H+ [cytosol] + Phosphate [cytosol] + Phosphatidylglycerophosphate (ditetradecanoyl, n-C14:0) [periplasm]
   Genes: ADK95686_1 or ADK96381_1

78. Phosphatidylglycerophosphate transport via ABC system (n-C14:1, periplasm)
   ATP [cytosol] + H2O [cytosol] + Phosphatidylglycerophosphate (ditetradec-7-enoyl, n-C14:1) [cytosol] → ADP [cytosol] + H+ [cytosol] + Phosphate [cytosol] + Phosphatidylglycerophosphate (ditetradec-7-enoyl, n-C14:1) [periplasm]
   Genes: ADK95686_1 or ADK96381_1

79. Phosphatidylglycerophosphate transport via ABC system (n-C16:0, periplasm)
   ATP [cytosol] + H2O [cytosol] + Phosphatidylglycerophosphate (dihexadecanoyl, n-C16:0) [cytosol] → ADP [cytosol] + H+ [cytosol] + Phosphate [cytosol] + Phosphatidylglycerophosphate (dihexadecanoyl, n-C16:0) [periplasm]
   Genes: ADK95686_1 or ADK96381_1

80. Phosphatidylglycerophosphate transport via ABC system (n-C16:1, periplasm)
   ATP [cytosol] + H2O [cytosol] + Phosphatidylglycerophosphate (dihexadec-9-enoyl, n-C16:1) [cytosol] → ADP [cytosol] + H+ [cytosol] + Phosphate [cytosol] + Phosphatidylglycerophosphate (dihexadec-9-enoyl, n-C16:1) [periplasm]
   Genes: ADK95686_1 or ADK96381_1

81. Phosphatidylglycerophosphate transport via ABC system (n-C18:1, periplasm)
   ATP [cytosol] + H2O [cytosol] + Phosphatidylglycerophosphate (dioctadec-11-enoyl, n-C18:1) [cytosol] → ADP [cytosol] + H+ [cytosol] + Phosphate [cytosol] + Phosphatidylglycerophosphate (dioctadec-11-enoyl, n-C18:1) [periplasm]
   Genes: ADK95686_1 or ADK96381_1

82. Phosphate transport in via three Na+ symporter (periplasm)
   3 Sodium [periplasm] + Phosphate [periplasm] → 3 Sodium [cytosol] + Phosphate [cytosol]
   Genes: ADK95682_1

83. Inorganic diphosphatase (one proton translocation) (periplasm), EC 3.6.1.1
   H2O [cytosol] + Diphosphate [cytosol] → 2 Phosphate [cytosol] + H+ [periplasm]
   Genes: ADK96923_1

84. Na+/Propionate symporter (periplasm)
   Sodium [periplasm] + Propionate (n-C3:0) [periplasm] → Sodium [cytosol] + Propionate (n-C3:0) [cytosol]

85. L-Prolinylglycine (Pro-Gly) transport via ABC system (periplasm)
   ATP [cytosol] + H2O [cytosol] + L-Prolinylglycine [periplasm] → ADP [cytosol] + H+ [cytosol] + Phosphate [cytosol] + L-Prolinylglycine [cytosol]

86. D-ribose transport via ABC system (periplasm), EC 3.6.3.17
   ATP [cytosol] + H2O [cytosol] + D-Ribose [periplasm] → ADP [cytosol] + H+ [cytosol] + Phosphate [cytosol] + D-Ribose [cytosol]
   Genes: ADK96152_1

87. Salmochelin S4 transport via ABC system periplasm
   ATP [cytosol] + H2O [cytosol] + Salmochelin-S4 [cytosol] → ADP [cytosol] + H+ [cytosol] + Phosphate [cytosol] + Salmochelin-S4 [periplasm]
   Genes: ADK96381_1

88. D Tartrate facilitated transport periplasm
   D-tartrate [periplasm] ⇌ D-tartrate [cytosol]

89. Thymidine transport in via proton symport (periplasm)
   H+ [periplasm] + Thymidine [periplasm] ⇌ H+ [cytosol] + Thymidine [cytosol]
   Genes: ADK96835_1

90. Uridine transport in via proton symport (periplasm)
   H+ [periplasm] + Uridine [periplasm] ⇌ H+ [cytosol] + Uridine [cytosol]
   Genes: ADK96835_1

91. L-valine reversible transport via proton symport (periplasm)
   H+ [periplasm] + L-Valine [periplasm] ⇌ H+ [cytosol] + L-Valine [cytosol]

92. Xanthine transport in via proton symport (periplasm)
   H+ [periplasm] + Xanthine [periplasm] → H+ [cytosol] + Xanthine [cytosol]
   Genes: ADK95389_1

93. Xanthine reversible transport (periplasm)
   Xanthine [periplasm] ⇌ Xanthine [cytosol]

94. Xanthosine transport via proton symport (periplasm)
   H+ [periplasm] + Xanthosine [periplasm] ⇌ H+ [cytosol] + Xanthosine [cytosol]
   Genes: ADK96835_1

95. Arsenate reversible transport via symport (periplasm)
   H+ [periplasm] + Arsenate [periplasm] ⇌ Arsenate [cytosol] + H+ [cytosol]

96. Arsenate transporter via sodium antiport (periplasm)
   Arsenate [cytosol] + Sodium [periplasm] → Sodium [cytosol] + Arsenate [periplasm]
   Genes: ADK96603_1

97. Chromate transport via ABC system (periplasm)
   ATP [cytosol] + H2O [cytosol] + Chromate [periplasm] → ADP [cytosol] + H+ [cytosol] + Phosphate [cytosol] + Chromate [cytosol]

98. Chromate transport out via proton antiport (cytoplasm to periplasm)
   H+ [periplasm] + Chromate [cytosol] → H+ [cytosol] + Chromate [periplasm]
   Genes: ADK95212_1 and ADK95915_1

99. L-cysteine uptake via ABC system (periplasm), EC 3.6.3.21
   ATP [cytosol] + H2O [cytosol] + L-Cysteine [periplasm] → ADP [cytosol] + L-Cysteine [cytosol] + H+ [cytosol] + Phosphate [cytosol]

100. L-cysteine export via facilitated transport
   L-Cysteine [cytosol] → L-Cysteine [periplasm]
   Genes: ADK96993_1

101. Indole transport via proton symport, irreversible (periplasm)
   H+ [cytosol] + Indole [cytosol] → H+ [periplasm] + Indole [periplasm]
   Genes: ADK96206_1 or (ADK96206_1 and ADK96776_1) or (ADK96776_1 and ADK97108_1)

102. Indole transport via proton symport, reversible (periplasm)
   H+ [periplasm] + Indole [periplasm] ⇌ H+ [cytosol] + Indole [cytosol]

Genes: ADK95389_1, ADK95571_1, ADK96835_1, ADK95504_1, ADK96603_1, ADK95212_1, ADK95915_1, ADK96993_1, ADK95570_1, ADK96456_1, ADK96381_1, ADK96821_1, ADK97171_1, ADK95367_1, ADK96206_1, ADK96776_1, ADK97108_1, ADK95686_1, ADK95903_1, ADK95682_1, ADK96923_1, ADK96152_1